One subsystem of AGORA2 Pediococcus pentosaceus ATCC 25745, a genome-scale metabolic model of Pediococcus pentosaceus ATCC 25745, version 2.01: 9 reactions and 7 genes.
Reactions are grouped by the subsystem they have in other AGORA2 strains.

- ATP + Nicotinamide adenine dinucleotide → ADP + proton + Nicotinamide adenine dinucleotide phosphate in the cytoplasm. NAD Kinase (EC 2.7.1.23), encoded by g.647.peg.520.
- dTTP + Nicotinamide adenine dinucleotide → dTDP + proton + Nicotinamide adenine dinucleotide phosphate in the cytoplasm. NAD kinase (dTTP) (EC 2.7.1.23), encoded by g.647.peg.520.
- ATP + proton + NMN → Nicotinamide adenine dinucleotide + Diphosphate in the cytoplasm. nicotinamide-nucleotide adenylyltransferase (EC 2.7.7.1, 2.7.7.18), encoded by g.647.peg.1675.
- ADP + proton + NMN → ATP + N-Ribosylnicotinamide in the cytoplasm. NMN phosphatase (EC 3.1.3.2), encoded by g.647.peg.1674.
- Water + Nicotinamide → Nicotinate + Ammonium in the cytoplasm. nicotinamidase (EC 3.5.1.19), encoded by g.647.peg.69.
- proton + Nicotinate + 5-Phospho-alpha-D-ribose 1-diphosphate → Nicotinate D-ribonucleotide + Diphosphate in the cytoplasm. NAPRTase (EC 2.4.2.11), encoded by g.647.peg.718.
- ATP + proton + Nicotinate D-ribonucleotide → Deamino-NAD+ + Diphosphate in the cytoplasm. Nicotinate-Nucleotide Adenylyltransferase (EC 2.7.7.1, 2.7.7.18), encoded by 278197.12.669.peg.
- ATP + Deamino-NAD+ + Ammonium → AMP + proton + Nicotinamide adenine dinucleotide + Diphosphate in the cytoplasm. NAD synthase (nh3) (EC 6.3.1.5, 6.3.5.1), encoded by 278197.12.1440.peg.
- 5,6-Dimethylbenzimidazole + Nicotinate D-ribonucleotide → N1-(5-Phospho-alpha-D-ribosyl)-5,6-dimethylbenzimidazole + proton + Nicotinate in the cytoplasm. Nicotinate-nucleotide dimethylbenzimidazole phosphoribosyltransferase (EC 2.4.2.21), no gene assigned.

Genes: g.647.peg.520, 278197.12.1440.peg, g.647.peg.718, g.647.peg.1675, g.647.peg.1674, g.647.peg.69, 278197.12.669.peg

Subsystem: NAD metabolism